Sulfur metabolism in an organism or community that the file does not name
Subsystem of Model Exported from COBRA Toolbox (emilpaulitz/PCM), a genome-scale metabolic model of an organism or community that the file does not name. It holds 6 reactions and 8 genes.

- [FA0705] CoA 2:0 [Acetyl coenzyme A] + Serine → Coenzyme A + O-Acetyl-L-serine in the chloroplast. acetyl-CoA:L-serine O-acetyltransferase (EC 2.3.1.30), encoded by LOC107760267.
- Hydrosulfide + O-Acetyl-L-serine → Acetate + Cysteine in the chloroplast. O3-acetyl-L-serine:hydrogen-sulfide 2-amino-2-carboxyethyltransferase; (EC 2.5.1.47), encoded by LOC107793898 or LOC107817517 or lcl_NW_015923146.1_prot_XP_016471829.1_64122.
- H2O, water + 3'-Phosphoadenylyl sulfate → Orthophosphate + 4 H+, proton + Adenosine 5-phosphosulfate in the chloroplast. 3'-phospho-5'-adenylyl sulfate 3'-phosphohydrolase (EC 3.1.3.7), encoded by LOC107816525. Imported from aragem model, gpr from Uniprot
- H+, proton + Hydrosulfide + O-Succinyl-L-homoserine → Homocysteine + Succinate in the chloroplast. O4-succinyl-L-homoserine:hydrogen sulfide S-(3-amino-3-carboxypropyl)transferase; (EC 2.5.1.48), encoded by LOC107814266. Imported from aragem model, gpr from Uniprot
- Homoserine + Succinyl-CoA ⇌ Coenzyme A + 4 H+, proton + O-Succinyl-L-homoserine in the chloroplast. succinyl-CoA:L-homoserine O-succinyltransferase (EC 2.3.1.46), encoded by unknown gene.
- H2O, water + Adenosine 5-phosphosulfate → Adenosine 5-monophosphate + Sulfate + 2 H+, proton in the chloroplast. adenylylsulfate sulfohydrolase (EC 3.6.2.1), encoded by LOC107811311 or lcl_NW_015898742.1_prot_XP_016448738.1_43361. Imported from aragem model, gpr from Uniprot

Genes: LOC107760267, LOC107793898, LOC107817517, lcl_NW_015923146.1_prot_XP_016471829.1_64122, LOC107816525, LOC107811311, lcl_NW_015898742.1_prot_XP_016448738.1_43361, LOC107814266